Pantothenate and CoA biosynthesis in Escherichia coli O81 (strain ED1a)
Subsystem of Path2Models BMID000000141220, a genome-scale metabolic model of Escherichia coli O81 (strain ED1a). It holds 22 reactions and 47 genes.
The model assigns no subsystems; reactions are grouped by the KEGG pathway of their KEGG reaction, so a group may be only a fragment of its pathway. Arrows are two-way because the pipeline did not curate directions.

1. pyruvate:pyruvate acetaldehydetransferase (decarboxylating) (MNXR392_i), EC 2.2.1.6, 4.1.3.18
   H(+) + 2 pyruvate ⇌ CO(2) + 2-acetyllactate  (intracellular)
   Genes: ECED1_0079 or ECED1_0080 or ECED1_4366 or ECED1_4367 or ECED1_4454 or ECED1_4455 or MetaCyc_GJCU_83_MONOMER or MetaCyc_GJCU_84_MONOMER or MetaCyc_GJCU_4407_MONOMER or MetaCyc_GJCU_4408_MONOMER or MetaCyc_GJCU_4498_MONOMER or MetaCyc_GJCU_4499_MONOMER

2. 2,3-Dihydroxy-3-methylbutanoate:NADP+ oxidoreductase (isomerizing) (MNXR3145_i), EC 1.1.1.86
   H(+) + 2-acetyllactate + NADPH ⇌ NADP(+) + 2,3-dihydroxy-3-methylbutanoate  (intracellular)
   Genes: ECED1_4460 or MetaCyc_GJCU_4504_MONOMER

3. 2,3-Dihydroxy-3-methylbutanoate hydro-lyase (MNXR1535_i), EC 4.2.1.9
   2,3-dihydroxy-3-methylbutanoate ⇌ H2O + 3-methyl-2-oxobutanoate  (intracellular)
   Genes: ECED1_4457 or MetaCyc_GJCU_4501_MONOMER

4. L-Valine:2-oxoglutarate aminotransferase (MNXR32586_i), EC 2.6.1.42, 2.6.1.6
   3-methyl-2-oxobutanoate + L-glutamate ⇌ L-valine zwitterion + 2-oxoglutarate  (intracellular)
   Genes: ECED1_4456 or ECED1_2754 or ECED1_4260 or MetaCyc_GJCU_4500_MONOMER

5. 5,10-Methylenetetrahydrofolate:3-methyl-2-oxobutanoate hydroxymethyltransferase (MNXR3626_i), EC 2.1.2.11
   (6R)-5,10-methylenetetrahydrofolate + H2O + 3-methyl-2-oxobutanoate ⇌ (6S)-5,6,7,8-tetrahydrofolate + 2-dehydropantoate  (intracellular)
   Genes: ECED1_0139 or MetaCyc_GJCU_143_MONOMER

6. (R)-Pantoate:NADP+ 2-oxidoreductase (MNXR1788_i), EC 1.1.1.169
   H(+) + NADPH + 2-dehydropantoate ⇌ NADP(+) + (R)-pantoate  (intracellular)
   Genes: ECED1_0448 or MetaCyc_GJCU_449_MONOMER

7. (R)-Pantoate:beta-alanine ligase (AMP-forming) (MNXR4088_i), EC 6.3.2.1
   H(+) + diphosphate(3-) + AMP + (R)-pantothenate ⇌ beta-alanine zwitterion + ATP + (R)-pantoate  (intracellular)
   Genes: ECED1_0138 or MetaCyc_GJCU_142_MONOMER

8. L-aspartate 1-carboxy-lyase (beta-alanine-forming) (MNXR855_i), EC 4.1.1.11, 4.1.1.15
   H(+) + L-aspartate(1-) ⇌ CO(2) + beta-alanine zwitterion  (intracellular)
   Genes: ECED1_1639 or ECED1_4195 or ECED1_0136 or MetaCyc_GJCU_140_MONOMER

9. Pantothenate amidohydrolase (MNXR6078_i), EC 3.5.1.22
   H2O + (R)-pantothenate ⇌ beta-alanine zwitterion + (R)-pantoate  (intracellular)
   Genes: ECED1_0138

10. N-[(R)-4'-Phosphopantothenoyl]-L-cysteine carboxy-lyase (MNXR4382_i), EC 4.1.1.36
   H(+) + N-[(R)-4-phosphonatopantothenoyl]-L-cysteinate ⇌ CO(2) + D-pantetheine 4'-phosphate  (intracellular)
   Genes: ECED1_4323 or MetaCyc_GJCU_4366_MONOMER

11. [Acyl-carrier-protein] 4'-pantetheine-phosphohydrolase (MNXR35616_i), EC 3.1.4.14
   H2O + holo-[acyl-carrier protein] ⇌ apo-[acyl-carrier protein] + D-pantetheine 4'-phosphate  (intracellular)
   Genes: ECED1_0427 or MetaCyc_GJCU_428_MONOMER or MetaCyc_GJCU_1597_MONOMER

12. CoA:apo-[acyl-carrier-protein] pantetheinephosphotransferase (MNXR35618_i), EC 2.7.8.-, 2.7.8.7
   CoA + apo-[acyl-carrier protein] ⇌ adenosine 3',5'-bisphosphate + holo-[acyl-carrier protein]  (intracellular)
   Genes: ECED1_2992 or ECED1_4148 or MetaCyc_GJCU_3031_MONOMER or MetaCyc_GJCU_4193_MONOMER

13. ATP:pantothenate 4'-phosphotransferase (MNXR5843_i), EC 2.7.1.33, 2.7.1.34
   H(+) + D-pantetheine 4'-phosphate + ADP ⇌ pantetheine + ATP  (intracellular)
   Genes: ECED1_4685

14. ATP:pantetheine-4'-phosphate adenylyltransferase (MNXR4514_i), EC 2.7.7.3
   H(+) + ATP + D-pantetheine 4'-phosphate ⇌ diphosphate(3-) + 3'-dephospho-CoA(2-)  (intracellular)
   Genes: ECED1_4317 or MetaCyc_GJCU_4361_MONOMER

15. ATP:dephospho-CoA 3'-phosphotransferase (MNXR1772_i), EC 2.7.1.24
   H(+) + CoA + ADP ⇌ ATP + 3'-dephospho-CoA(2-)  (intracellular)
   Genes: ECED1_0102 or MetaCyc_GJCU_106_MONOMER

16. Dephospho-CoA nucleotidohydrolase (MNXR1773_i), EC 3.6.1.9
   H2O + 3'-dephospho-CoA(2-) ⇌ 2 H(+) + AMP + D-pantetheine 4'-phosphate  (intracellular)
   Genes: ECED1_4317

17. (R)-4'-Phosphopantothenate:L-cysteine ligase (MNXR4401_i), EC 6.3.2.5
   H(+) + diphosphate(3-) + AMP + N-[(R)-4-phosphonatopantothenoyl]-L-cysteinate ⇌ ATP + (R)-4'-phosphopantothenate + L-cysteine zwitterion  (intracellular)
   Genes: ECED1_4323

18. (R)-4'-Phosphopantothenate:L-cysteine ligase (MNXR4400_i), EC 6.3.2.5
   (R)-4'-phosphopantothenate + L-cysteine zwitterion + CTP(3-) ⇌ H(+) + diphosphate(3-) + CMP + N-[(R)-4-phosphonatopantothenoyl]-L-cysteinate  (intracellular)
   Genes: ECED1_4323 or MetaCyc_GJCU_4366_MONOMER

19. ATP:pantothenate 4'-phosphotransferase (MNXR15661_i), EC 2.7.1.33
   H(+) + N-[(R)-4-phosphonatopantothenoyl]-L-cysteinate + ADP ⇌ ATP + N-[(R)-pantothenoyl]-L-cysteinate  (intracellular)
   Genes: ECED1_4685

20. ATP:pantothenate 4'-phosphotransferase (MNXR4362_i), EC 2.7.1.33
   H(+) + (R)-4'-phosphopantothenate + ADP ⇌ ATP + (R)-pantothenate  (intracellular)
   Genes: ECED1_4685 or MetaCyc_GJCU_4728_MONOMER

21. 5,6-Dihydrouracil:NAD+ oxidoreductase (MNXR5810_i), EC 1.3.1.1
   H(+) + NADH(2-) + uracil ⇌ 5,6-dihydrouracil + NAD(+)  (intracellular)
   Genes: MetaCyc_GJCU_2625_MONOMER

22. 5,6-Dihydrouracil amidohydrolase (MNXR1580_i), EC 3.5.2.2
   H2O + 5,6-dihydrouracil ⇌ H(+) + N-carbamoyl-beta-alaninate  (intracellular)
   Genes: ECED1_3333

Genes: ECED1_3333, ECED1_4456, ECED1_2754, ECED1_4260, MetaCyc_GJCU_4500_MONOMER, ECED1_4457, MetaCyc_GJCU_4501_MONOMER, ECED1_0079, ECED1_0080, ECED1_4366, ECED1_4367, ECED1_4454, ECED1_4455, MetaCyc_GJCU_83_MONOMER, MetaCyc_GJCU_84_MONOMER, MetaCyc_GJCU_4407_MONOMER, MetaCyc_GJCU_4408_MONOMER, MetaCyc_GJCU_4498_MONOMER, MetaCyc_GJCU_4499_MONOMER, ECED1_0138, MetaCyc_GJCU_142_MONOMER, ECED1_1639, ECED1_4195, ECED1_0136, MetaCyc_GJCU_140_MONOMER, ECED1_0102, MetaCyc_GJCU_106_MONOMER, ECED1_2992, ECED1_4148, MetaCyc_GJCU_3031_MONOMER, MetaCyc_GJCU_4193_MONOMER, ECED1_0427, MetaCyc_GJCU_428_MONOMER, MetaCyc_GJCU_1597_MONOMER, ECED1_4685, ECED1_4323, MetaCyc_GJCU_4366_MONOMER, MetaCyc_GJCU_4728_MONOMER, ECED1_0448, MetaCyc_GJCU_449_MONOMER, ECED1_0139, MetaCyc_GJCU_143_MONOMER, ECED1_4460, MetaCyc_GJCU_4504_MONOMER, ECED1_4317, MetaCyc_GJCU_4361_MONOMER, MetaCyc_GJCU_2625_MONOMER